Tryptophan metabolism in Leuconostoc mesenteroides
Subsystem of Leuconostoc_mesenteroides_subsp_cremoris_ATCC_19254 (opencobra/cobratoolbox), a genome-scale metabolic model of Leuconostoc mesenteroides. It holds 10 reactions and 9 genes.

- 2 Acetyl-CoA <-> Acetoacetyl-CoA + CoA in the cytosol. Acetyl Coenzyme A C-Acetyltransferase (EC 2.3.1.9), no gene assigned.
- chorismate + L-glutamine -> anthranilate + L-glutamate(1-) + H+ + pyruvate in the cytosol. anthranilate synthase (EC 4.1.3.27), encoded by 586220.3.peg.514 and 586220.3.peg.515.
- anthranilate + 5-Phospho-alpha-D-ribose 1-diphosphate -> Diphosphate + N-(5-Phospho-D-ribosyl)anthranilate in the cytosol. anthranilate phosphoribosyltransferase (EC 2.4.2.18), encoded by 586220.3.peg.519.
- N-(5-Phospho-D-ribosyl)anthranilate <-> 1-(2-Carboxyphenylamino)-1-deoxy-D-ribulose 5-phosphate in the cytosol. phosphoribosylanthranilate isomerase (EC 5.3.1.24), encoded by 586220.3.peg.517.
- 1-(2-Carboxyphenylamino)-1-deoxy-D-ribulose 5-phosphate + H+ -> C-(3-Indolyl)-glycerol 3-phosphate + CO2 + H2O in the cytosol. indole-3-glycerol-phosphate synthase (EC 4.1.1.48), encoded by 586220.3.peg.518.
- C-(3-Indolyl)-glycerol 3-phosphate + L-serine -> Glyceraldehyde 3-phosphate + H2O + L-tryptophan in the cytosol. tryptophan synthase (indoleglycerol phosphate) (EC 4.2.1.20), encoded by 586220.3.peg.516 and 586220.3.peg.520 and 586220.3.peg.521.
- 2-Oxoglutarate + L-tryptophan <-> L-glutamate(1-) + Indolepyruvate in the cytosol. tryptophan transaminase (EC 2.6.1.27), encoded by 586220.3.peg.369.
- C-(3-Indolyl)-glycerol 3-phosphate -> Glyceraldehyde 3-phosphate + Indole in the cytosol. tryptophan synthase (indoleglycerol phosphate) (EC 4.1.2.8, 4.2.1.20), encoded by 586220.3.peg.516 and 586220.3.peg.520 and 586220.3.peg.521.
- Indole + L-serine -> H2O + L-tryptophan in the cytosol. tryptophan synthase (indole) (EC 4.2.1.122, 4.2.1.20), encoded by 586220.3.peg.516 and 586220.3.peg.520 and 586220.3.peg.521.
- chorismate + Ammonium -> anthranilate + H2O + H+ + pyruvate in the cytosol. anthranilate synthase 2 (EC 4.1.3.27), encoded by 586220.3.peg.514 and 586220.3.peg.515.